Glycerolipid metabolism in Homo sapiens (part 1 of 2)
Subsystem of ecModel_batch (SysBioChalmers/EnzymeConstrained_humanModels), a genome-scale metabolic model of Homo sapiens. It holds 356 reactions and 39 genes.

1. (arm)
   glycerol + NADP+ => pmet_HMR_0458  (mitochondria)
   Genes: AKR1B1 or AKR1A1 or ADH5 or AKR1B10

2. (No1)
   1.9425e-06 prot_P15121 [extracellular] + pmet_HMR_0458 [mitochondria] => glyceraldehyde [mitochondria] + H+ [mitochondria] + NADPH [mitochondria]
   Genes: AKR1B1

3. (arm)
   glyceraldehyde + H2O + NAD+ => pmet_HMR_0459  (mitochondria)
   Genes: ALDH3A2 or ALDH2 or ALDH1B1 or ALDH9A1 or ALDH7A1

4. (No1)
   7.9365e-05 prot_P51648 [extracellular] + pmet_HMR_0459 [mitochondria] => glycerate [mitochondria] + 2 H+ [mitochondria] + NADH [mitochondria]
   Genes: ALDH3A2

5. (No2)
   7.9365e-05 prot_P05091 [extracellular] + pmet_HMR_0459 [mitochondria] => glycerate [mitochondria] + 2 H+ [mitochondria] + NADH [mitochondria]
   Genes: ALDH2

6. (No3)
   7.9365e-05 prot_P30837 [extracellular] + pmet_HMR_0459 [mitochondria] => glycerate [mitochondria] + 2 H+ [mitochondria] + NADH [mitochondria]
   Genes: ALDH1B1

7. (No4)
   7.9365e-05 prot_P49189 [extracellular] + pmet_HMR_0459 [mitochondria] => glycerate [mitochondria] + 2 H+ [mitochondria] + NADH [mitochondria]
   Genes: ALDH9A1

8. (No5)
   7.9365e-05 prot_P49419 [extracellular] + pmet_HMR_0459 [mitochondria] => glycerate [mitochondria] + 2 H+ [mitochondria] + NADH [mitochondria]
   Genes: ALDH7A1

9. (No2)
   0.0098155 prot_P14550 [extracellular] + pmet_HMR_0458 [mitochondria] => glyceraldehyde [mitochondria] + H+ [mitochondria] + NADPH [mitochondria]
   Genes: AKR1A1

10. (No3)
   9.812e-07 prot_P11766 [extracellular] + pmet_HMR_0458 [mitochondria] => glyceraldehyde [mitochondria] + H+ [mitochondria] + NADPH [mitochondria]
   Genes: ADH5

11. (No4)
   1.1067e-06 prot_O60218 [extracellular] + pmet_HMR_0458 [mitochondria] => glyceraldehyde [mitochondria] + H+ [mitochondria] + NADPH [mitochondria]
   Genes: AKR1B10

12. (arm)
   lauroyl-CoA + sn-glycerol-3-phosphate => pmet_HMR_0486  (cytosol)
   Genes: GPAM or GPAT3 or GPAT4 or GPAT2

13. (No1)
   pmet_HMR_0486 [cytosol] + 0.0030259 prot_Q9HCL2 [extracellular] => 1-acylglycerol-3P-laur [cytosol] + CoA [cytosol]
   Genes: GPAM

14. (No2)
   pmet_HMR_0486 [cytosol] + 0.0030259 prot_Q53EU6 [extracellular] => 1-acylglycerol-3P-laur [cytosol] + CoA [cytosol]
   Genes: GPAT3

15. (No3)
   pmet_HMR_0486 [cytosol] + 0.0030259 prot_Q86UL3 [extracellular] => 1-acylglycerol-3P-laur [cytosol] + CoA [cytosol]
   Genes: GPAT4

16. (No4)
   pmet_HMR_0486 [cytosol] + 0.0030259 prot_Q6NUI2 [extracellular] => 1-acylglycerol-3P-laur [cytosol] + CoA [cytosol]
   Genes: GPAT2

17. (arm)
   sn-glycerol-3-phosphate + tridecanoyl-CoA => pmet_HMR_0487  (cytosol)
   Genes: GPAM or GPAT3 or GPAT4 or GPAT2

18. (No1)
   0.0030259 prot_Q9HCL2 [extracellular] + pmet_HMR_0487 [cytosol] => 1-acylglycerol-3P-tridec [cytosol] + CoA [cytosol]
   Genes: GPAM

19. (No2)
   0.0030259 prot_Q53EU6 [extracellular] + pmet_HMR_0487 [cytosol] => 1-acylglycerol-3P-tridec [cytosol] + CoA [cytosol]
   Genes: GPAT3

20. (No3)
   0.0030259 prot_Q86UL3 [extracellular] + pmet_HMR_0487 [cytosol] => 1-acylglycerol-3P-tridec [cytosol] + CoA [cytosol]
   Genes: GPAT4

21. (No4)
   0.0030259 prot_Q6NUI2 [extracellular] + pmet_HMR_0487 [cytosol] => 1-acylglycerol-3P-tridec [cytosol] + CoA [cytosol]
   Genes: GPAT2

22. (arm)
   myristoyl-CoA + sn-glycerol-3-phosphate => pmet_HMR_0488  (cytosol)
   Genes: GPAM or GPAT3 or GPAT4 or GPAT2

23. (No1)
   0.0030259 prot_Q9HCL2 [extracellular] + pmet_HMR_0488 [cytosol] => 1-acylglycerol-3P-myrist [cytosol] + CoA [cytosol]
   Genes: GPAM

24. (No2)
   0.0030259 prot_Q53EU6 [extracellular] + pmet_HMR_0488 [cytosol] => 1-acylglycerol-3P-myrist [cytosol] + CoA [cytosol]
   Genes: GPAT3

25. (No3)
   0.0030259 prot_Q86UL3 [extracellular] + pmet_HMR_0488 [cytosol] => 1-acylglycerol-3P-myrist [cytosol] + CoA [cytosol]
   Genes: GPAT4

26. (No4)
   0.0030259 prot_Q6NUI2 [extracellular] + pmet_HMR_0488 [cytosol] => 1-acylglycerol-3P-myrist [cytosol] + CoA [cytosol]
   Genes: GPAT2

27. (arm)
   (9E)-tetradecenoyl-CoA + sn-glycerol-3-phosphate => pmet_HMR_0489  (cytosol)
   Genes: GPAM or GPAT3 or GPAT4 or GPAT2

28. (No1)
   0.0030259 prot_Q9HCL2 [extracellular] + pmet_HMR_0489 [cytosol] => 1-acylglycerol-3P-9-tetrade [cytosol] + CoA [cytosol]
   Genes: GPAM

29. (No2)
   0.0030259 prot_Q53EU6 [extracellular] + pmet_HMR_0489 [cytosol] => 1-acylglycerol-3P-9-tetrade [cytosol] + CoA [cytosol]
   Genes: GPAT3

30. (No3)
   0.0030259 prot_Q86UL3 [extracellular] + pmet_HMR_0489 [cytosol] => 1-acylglycerol-3P-9-tetrade [cytosol] + CoA [cytosol]
   Genes: GPAT4

31. (No4)
   0.0030259 prot_Q6NUI2 [extracellular] + pmet_HMR_0489 [cytosol] => 1-acylglycerol-3P-9-tetrade [cytosol] + CoA [cytosol]
   Genes: GPAT2

32. (arm)
   (7Z)-tetradecenoyl-CoA + sn-glycerol-3-phosphate => pmet_HMR_0490  (cytosol)
   Genes: GPAM or GPAT3 or GPAT4 or GPAT2

33. (No1)
   0.0030259 prot_Q9HCL2 [extracellular] + pmet_HMR_0490 [cytosol] => 1-acylglycerol-3P-7-tetrade [cytosol] + CoA [cytosol]
   Genes: GPAM

34. (No2)
   0.0030259 prot_Q53EU6 [extracellular] + pmet_HMR_0490 [cytosol] => 1-acylglycerol-3P-7-tetrade [cytosol] + CoA [cytosol]
   Genes: GPAT3

35. (No3)
   0.0030259 prot_Q86UL3 [extracellular] + pmet_HMR_0490 [cytosol] => 1-acylglycerol-3P-7-tetrade [cytosol] + CoA [cytosol]
   Genes: GPAT4

36. (No4)
   0.0030259 prot_Q6NUI2 [extracellular] + pmet_HMR_0490 [cytosol] => 1-acylglycerol-3P-7-tetrade [cytosol] + CoA [cytosol]
   Genes: GPAT2

37. (arm)
   5-tetradecenoyl-CoA + sn-glycerol-3-phosphate => pmet_HMR_0491  (cytosol)
   Genes: GPAM or GPAT3 or GPAT4 or GPAT2

38. (No1)
   0.0030259 prot_Q9HCL2 [extracellular] + pmet_HMR_0491 [cytosol] => 1-acylglycerol-3P-5-tetrade [cytosol] + CoA [cytosol]
   Genes: GPAM

39. (No2)
   0.0030259 prot_Q53EU6 [extracellular] + pmet_HMR_0491 [cytosol] => 1-acylglycerol-3P-5-tetrade [cytosol] + CoA [cytosol]
   Genes: GPAT3

40. (No3)
   0.0030259 prot_Q86UL3 [extracellular] + pmet_HMR_0491 [cytosol] => 1-acylglycerol-3P-5-tetrade [cytosol] + CoA [cytosol]
   Genes: GPAT4

41. (No4)
   0.0030259 prot_Q6NUI2 [extracellular] + pmet_HMR_0491 [cytosol] => 1-acylglycerol-3P-5-tetrade [cytosol] + CoA [cytosol]
   Genes: GPAT2

42. (arm)
   pentadecanoyl-CoA + sn-glycerol-3-phosphate => pmet_HMR_0492  (cytosol)
   Genes: GPAM or GPAT3 or GPAT4 or GPAT2

43. (No1)
   0.0030259 prot_Q9HCL2 [extracellular] + pmet_HMR_0492 [cytosol] => 1-acylglycerol-3P-pentade [cytosol] + CoA [cytosol]
   Genes: GPAM

44. (No2)
   0.0030259 prot_Q53EU6 [extracellular] + pmet_HMR_0492 [cytosol] => 1-acylglycerol-3P-pentade [cytosol] + CoA [cytosol]
   Genes: GPAT3

45. (No3)
   0.0030259 prot_Q86UL3 [extracellular] + pmet_HMR_0492 [cytosol] => 1-acylglycerol-3P-pentade [cytosol] + CoA [cytosol]
   Genes: GPAT4

46. (No4)
   0.0030259 prot_Q6NUI2 [extracellular] + pmet_HMR_0492 [cytosol] => 1-acylglycerol-3P-pentade [cytosol] + CoA [cytosol]
   Genes: GPAT2

47. (arm)
   palmitoyl-CoA + sn-glycerol-3-phosphate => pmet_HMR_0493  (cytosol)
   Genes: GPAM or GPAT3 or GPAT4 or GPAT2

48. (No1)
   0.0030259 prot_Q9HCL2 [extracellular] + pmet_HMR_0493 [cytosol] => 1-acylglycerol-3P-palm [cytosol] + CoA [cytosol]
   Genes: GPAM

49. (No2)
   0.0030259 prot_Q53EU6 [extracellular] + pmet_HMR_0493 [cytosol] => 1-acylglycerol-3P-palm [cytosol] + CoA [cytosol]
   Genes: GPAT3

50. (No3)
   0.0030259 prot_Q86UL3 [extracellular] + pmet_HMR_0493 [cytosol] => 1-acylglycerol-3P-palm [cytosol] + CoA [cytosol]
   Genes: GPAT4

51. (No4)
   0.0030259 prot_Q6NUI2 [extracellular] + pmet_HMR_0493 [cytosol] => 1-acylglycerol-3P-palm [cytosol] + CoA [cytosol]
   Genes: GPAT2

52. (arm)
   palmitoleoyl-CoA + sn-glycerol-3-phosphate => pmet_HMR_0494  (cytosol)
   Genes: GPAM or GPAT3 or GPAT4 or GPAT2

53. (No1)
   0.0030259 prot_Q9HCL2 [extracellular] + pmet_HMR_0494 [cytosol] => 1-acylglycerol-3P-palmn [cytosol] + CoA [cytosol]
   Genes: GPAM

54. (No2)
   0.0030259 prot_Q53EU6 [extracellular] + pmet_HMR_0494 [cytosol] => 1-acylglycerol-3P-palmn [cytosol] + CoA [cytosol]
   Genes: GPAT3

55. (No3)
   0.0030259 prot_Q86UL3 [extracellular] + pmet_HMR_0494 [cytosol] => 1-acylglycerol-3P-palmn [cytosol] + CoA [cytosol]
   Genes: GPAT4

56. (No4)
   0.0030259 prot_Q6NUI2 [extracellular] + pmet_HMR_0494 [cytosol] => 1-acylglycerol-3P-palmn [cytosol] + CoA [cytosol]
   Genes: GPAT2

57. (arm)
   7-hexadecenoyl-CoA + sn-glycerol-3-phosphate => pmet_HMR_0495  (cytosol)
   Genes: GPAM or GPAT3 or GPAT4 or GPAT2

58. (No1)
   0.0030259 prot_Q9HCL2 [extracellular] + pmet_HMR_0495 [cytosol] => 1-acylglycerol-3P-7-hexade [cytosol] + CoA [cytosol]
   Genes: GPAM

59. (No2)
   0.0030259 prot_Q53EU6 [extracellular] + pmet_HMR_0495 [cytosol] => 1-acylglycerol-3P-7-hexade [cytosol] + CoA [cytosol]
   Genes: GPAT3

60. (No3)
   0.0030259 prot_Q86UL3 [extracellular] + pmet_HMR_0495 [cytosol] => 1-acylglycerol-3P-7-hexade [cytosol] + CoA [cytosol]
   Genes: GPAT4

61. (No4)
   0.0030259 prot_Q6NUI2 [extracellular] + pmet_HMR_0495 [cytosol] => 1-acylglycerol-3P-7-hexade [cytosol] + CoA [cytosol]
   Genes: GPAT2

62. (arm)
   heptadecanoyl-CoA + sn-glycerol-3-phosphate => pmet_HMR_0496  (cytosol)
   Genes: GPAM or GPAT3 or GPAT4 or GPAT2

63. (No1)
   0.0030259 prot_Q9HCL2 [extracellular] + pmet_HMR_0496 [cytosol] => 1-acylglycerol-3P-heptade [cytosol] + CoA [cytosol]
   Genes: GPAM

64. (No2)
   0.0030259 prot_Q53EU6 [extracellular] + pmet_HMR_0496 [cytosol] => 1-acylglycerol-3P-heptade [cytosol] + CoA [cytosol]
   Genes: GPAT3

65. (No3)
   0.0030259 prot_Q86UL3 [extracellular] + pmet_HMR_0496 [cytosol] => 1-acylglycerol-3P-heptade [cytosol] + CoA [cytosol]
   Genes: GPAT4

66. (No4)
   0.0030259 prot_Q6NUI2 [extracellular] + pmet_HMR_0496 [cytosol] => 1-acylglycerol-3P-heptade [cytosol] + CoA [cytosol]
   Genes: GPAT2

67. (arm)
   (10Z)-heptadecenoyl-CoA + sn-glycerol-3-phosphate => pmet_HMR_0497  (cytosol)
   Genes: GPAM or GPAT3 or GPAT4 or GPAT2

68. (No1)
   0.0030259 prot_Q9HCL2 [extracellular] + pmet_HMR_0497 [cytosol] => 1-acylglycerol-3P-10-heptade [cytosol] + CoA [cytosol]
   Genes: GPAM

69. (No2)
   0.0030259 prot_Q53EU6 [extracellular] + pmet_HMR_0497 [cytosol] => 1-acylglycerol-3P-10-heptade [cytosol] + CoA [cytosol]
   Genes: GPAT3

70. (No3)
   0.0030259 prot_Q86UL3 [extracellular] + pmet_HMR_0497 [cytosol] => 1-acylglycerol-3P-10-heptade [cytosol] + CoA [cytosol]
   Genes: GPAT4

71. (No4)
   0.0030259 prot_Q6NUI2 [extracellular] + pmet_HMR_0497 [cytosol] => 1-acylglycerol-3P-10-heptade [cytosol] + CoA [cytosol]
   Genes: GPAT2

72. (arm)
   9-heptadecenoyl-CoA + sn-glycerol-3-phosphate => pmet_HMR_0498  (cytosol)
   Genes: GPAM or GPAT3 or GPAT4 or GPAT2

73. (No1)
   0.0030259 prot_Q9HCL2 [extracellular] + pmet_HMR_0498 [cytosol] => 1-acylglycerol-3P-9-heptade [cytosol] + CoA [cytosol]
   Genes: GPAM

74. (No2)
   0.0030259 prot_Q53EU6 [extracellular] + pmet_HMR_0498 [cytosol] => 1-acylglycerol-3P-9-heptade [cytosol] + CoA [cytosol]
   Genes: GPAT3

75. (No3)
   0.0030259 prot_Q86UL3 [extracellular] + pmet_HMR_0498 [cytosol] => 1-acylglycerol-3P-9-heptade [cytosol] + CoA [cytosol]
   Genes: GPAT4

76. (No4)
   0.0030259 prot_Q6NUI2 [extracellular] + pmet_HMR_0498 [cytosol] => 1-acylglycerol-3P-9-heptade [cytosol] + CoA [cytosol]
   Genes: GPAT2

77. (arm)
   sn-glycerol-3-phosphate + stearoyl-CoA => pmet_HMR_0499  (cytosol)
   Genes: GPAM or GPAT3 or GPAT4 or GPAT2

78. (No1)
   0.0030259 prot_Q9HCL2 [extracellular] + pmet_HMR_0499 [cytosol] => 1-acylglycerol-3P-stea [cytosol] + CoA [cytosol]
   Genes: GPAM

79. (No2)
   0.0030259 prot_Q53EU6 [extracellular] + pmet_HMR_0499 [cytosol] => 1-acylglycerol-3P-stea [cytosol] + CoA [cytosol]
   Genes: GPAT3

80. (No3)
   0.0030259 prot_Q86UL3 [extracellular] + pmet_HMR_0499 [cytosol] => 1-acylglycerol-3P-stea [cytosol] + CoA [cytosol]
   Genes: GPAT4

81. (No4)
   0.0030259 prot_Q6NUI2 [extracellular] + pmet_HMR_0499 [cytosol] => 1-acylglycerol-3P-stea [cytosol] + CoA [cytosol]
   Genes: GPAT2

82. (arm)
   (13Z)-octadecenoyl-CoA + sn-glycerol-3-phosphate => pmet_HMR_0500  (cytosol)
   Genes: GPAM or GPAT3 or GPAT4 or GPAT2

83. (No1)
   0.0030259 prot_Q9HCL2 [extracellular] + pmet_HMR_0500 [cytosol] => 1-acylglycerol-3P-13-octade [cytosol] + CoA [cytosol]
   Genes: GPAM

84. (No2)
   0.0030259 prot_Q53EU6 [extracellular] + pmet_HMR_0500 [cytosol] => 1-acylglycerol-3P-13-octade [cytosol] + CoA [cytosol]
   Genes: GPAT3

85. (No3)
   0.0030259 prot_Q86UL3 [extracellular] + pmet_HMR_0500 [cytosol] => 1-acylglycerol-3P-13-octade [cytosol] + CoA [cytosol]
   Genes: GPAT4

86. (No4)
   0.0030259 prot_Q6NUI2 [extracellular] + pmet_HMR_0500 [cytosol] => 1-acylglycerol-3P-13-octade [cytosol] + CoA [cytosol]
   Genes: GPAT2

87. (arm)
   cis-vaccenoyl-CoA + sn-glycerol-3-phosphate => pmet_HMR_0501  (cytosol)
   Genes: GPAM or GPAT3 or GPAT4 or GPAT2

88. (No1)
   0.0030259 prot_Q9HCL2 [extracellular] + pmet_HMR_0501 [cytosol] => 1-acylglycerol-3P-cis-vac [cytosol] + CoA [cytosol]
   Genes: GPAM

89. (No2)
   0.0030259 prot_Q53EU6 [extracellular] + pmet_HMR_0501 [cytosol] => 1-acylglycerol-3P-cis-vac [cytosol] + CoA [cytosol]
   Genes: GPAT3

90. (No3)
   0.0030259 prot_Q86UL3 [extracellular] + pmet_HMR_0501 [cytosol] => 1-acylglycerol-3P-cis-vac [cytosol] + CoA [cytosol]
   Genes: GPAT4

91. (No4)
   0.0030259 prot_Q6NUI2 [extracellular] + pmet_HMR_0501 [cytosol] => 1-acylglycerol-3P-cis-vac [cytosol] + CoA [cytosol]
   Genes: GPAT2

92. (arm)
   oleoyl-CoA + sn-glycerol-3-phosphate => pmet_HMR_0502  (cytosol)
   Genes: GPAM or GPAT3 or GPAT4 or GPAT2

93. (No1)
   0.0030259 prot_Q9HCL2 [extracellular] + pmet_HMR_0502 [cytosol] => 1-acylglycerol-3P-ol [cytosol] + CoA [cytosol]
   Genes: GPAM

94. (No2)
   0.0030259 prot_Q53EU6 [extracellular] + pmet_HMR_0502 [cytosol] => 1-acylglycerol-3P-ol [cytosol] + CoA [cytosol]
   Genes: GPAT3

95. (No3)
   0.0030259 prot_Q86UL3 [extracellular] + pmet_HMR_0502 [cytosol] => 1-acylglycerol-3P-ol [cytosol] + CoA [cytosol]
   Genes: GPAT4

96. (No4)
   0.0030259 prot_Q6NUI2 [extracellular] + pmet_HMR_0502 [cytosol] => 1-acylglycerol-3P-ol [cytosol] + CoA [cytosol]
   Genes: GPAT2

97. (arm)
   (9E)-octadecenoyl-CoA + sn-glycerol-3-phosphate => pmet_HMR_0503  (cytosol)
   Genes: GPAM or GPAT3 or GPAT4 or GPAT2

98. (No1)
   0.0030259 prot_Q9HCL2 [extracellular] + pmet_HMR_0503 [cytosol] => 1-acylglycerol-3P-9-octade [cytosol] + CoA [cytosol]
   Genes: GPAM

99. (No2)
   0.0030259 prot_Q53EU6 [extracellular] + pmet_HMR_0503 [cytosol] => 1-acylglycerol-3P-9-octade [cytosol] + CoA [cytosol]
   Genes: GPAT3

100. (No3)
   0.0030259 prot_Q86UL3 [extracellular] + pmet_HMR_0503 [cytosol] => 1-acylglycerol-3P-9-octade [cytosol] + CoA [cytosol]
   Genes: GPAT4

101. (No4)
   0.0030259 prot_Q6NUI2 [extracellular] + pmet_HMR_0503 [cytosol] => 1-acylglycerol-3P-9-octade [cytosol] + CoA [cytosol]
   Genes: GPAT2

102. (arm)
   (7Z)-octadecenoyl-CoA + sn-glycerol-3-phosphate => pmet_HMR_0504  (cytosol)
   Genes: GPAM or GPAT3 or GPAT4 or GPAT2

103. (No1)
   0.0030259 prot_Q9HCL2 [extracellular] + pmet_HMR_0504 [cytosol] => 1-acylglycerol-3P-7-octade [cytosol] + CoA [cytosol]
   Genes: GPAM

104. (No2)
   0.0030259 prot_Q53EU6 [extracellular] + pmet_HMR_0504 [cytosol] => 1-acylglycerol-3P-7-octade [cytosol] + CoA [cytosol]
   Genes: GPAT3

105. (No3)
   0.0030259 prot_Q86UL3 [extracellular] + pmet_HMR_0504 [cytosol] => 1-acylglycerol-3P-7-octade [cytosol] + CoA [cytosol]
   Genes: GPAT4

106. (No4)
   0.0030259 prot_Q6NUI2 [extracellular] + pmet_HMR_0504 [cytosol] => 1-acylglycerol-3P-7-octade [cytosol] + CoA [cytosol]
   Genes: GPAT2

107. (arm)
   (6Z,9Z)-octadecadienoyl-CoA + sn-glycerol-3-phosphate => pmet_HMR_0505  (cytosol)
   Genes: GPAM or GPAT3 or GPAT4 or GPAT2

108. (No1)
   0.0030259 prot_Q9HCL2 [extracellular] + pmet_HMR_0505 [cytosol] => 1-acylglycerol-3P-6,9-octa [cytosol] + CoA [cytosol]
   Genes: GPAM

109. (No2)
   0.0030259 prot_Q53EU6 [extracellular] + pmet_HMR_0505 [cytosol] => 1-acylglycerol-3P-6,9-octa [cytosol] + CoA [cytosol]
   Genes: GPAT3

110. (No3)
   0.0030259 prot_Q86UL3 [extracellular] + pmet_HMR_0505 [cytosol] => 1-acylglycerol-3P-6,9-octa [cytosol] + CoA [cytosol]
   Genes: GPAT4

111. (No4)
   0.0030259 prot_Q6NUI2 [extracellular] + pmet_HMR_0505 [cytosol] => 1-acylglycerol-3P-6,9-octa [cytosol] + CoA [cytosol]
   Genes: GPAT2

112. (arm)
   nonadecanoyl-CoA + sn-glycerol-3-phosphate => pmet_HMR_0506  (cytosol)
   Genes: GPAM or GPAT3 or GPAT4 or GPAT2

113. (No1)
   0.0030259 prot_Q9HCL2 [extracellular] + pmet_HMR_0506 [cytosol] => 1-acylglycerol-3P-nanode [cytosol] + CoA [cytosol]
   Genes: GPAM

114. (No2)
   0.0030259 prot_Q53EU6 [extracellular] + pmet_HMR_0506 [cytosol] => 1-acylglycerol-3P-nanode [cytosol] + CoA [cytosol]
   Genes: GPAT3

115. (No3)
   0.0030259 prot_Q86UL3 [extracellular] + pmet_HMR_0506 [cytosol] => 1-acylglycerol-3P-nanode [cytosol] + CoA [cytosol]
   Genes: GPAT4

116. (No4)
   0.0030259 prot_Q6NUI2 [extracellular] + pmet_HMR_0506 [cytosol] => 1-acylglycerol-3P-nanode [cytosol] + CoA [cytosol]
   Genes: GPAT2

117. (arm)
   eicosanoyl-CoA + sn-glycerol-3-phosphate => pmet_HMR_0507  (cytosol)
   Genes: GPAM or GPAT3 or GPAT4 or GPAT2

118. (No1)
   0.0030259 prot_Q9HCL2 [extracellular] + pmet_HMR_0507 [cytosol] => 1-acylglycerol-3P-eico [cytosol] + CoA [cytosol]
   Genes: GPAM

119. (No2)
   0.0030259 prot_Q53EU6 [extracellular] + pmet_HMR_0507 [cytosol] => 1-acylglycerol-3P-eico [cytosol] + CoA [cytosol]
   Genes: GPAT3

120. (No3)
   0.0030259 prot_Q86UL3 [extracellular] + pmet_HMR_0507 [cytosol] => 1-acylglycerol-3P-eico [cytosol] + CoA [cytosol]
   Genes: GPAT4

121. (No4)
   0.0030259 prot_Q6NUI2 [extracellular] + pmet_HMR_0507 [cytosol] => 1-acylglycerol-3P-eico [cytosol] + CoA [cytosol]
   Genes: GPAT2

122. (arm)
   (13Z)-eicosenoyl-CoA + sn-glycerol-3-phosphate => pmet_HMR_0508  (cytosol)
   Genes: GPAM or GPAT3 or GPAT4 or GPAT2

123. (No1)
   0.0030259 prot_Q9HCL2 [extracellular] + pmet_HMR_0508 [cytosol] => 1-acylglycerol-3P-13-eicose [cytosol] + CoA [cytosol]
   Genes: GPAM

124. (No2)
   0.0030259 prot_Q53EU6 [extracellular] + pmet_HMR_0508 [cytosol] => 1-acylglycerol-3P-13-eicose [cytosol] + CoA [cytosol]
   Genes: GPAT3

125. (No3)
   0.0030259 prot_Q86UL3 [extracellular] + pmet_HMR_0508 [cytosol] => 1-acylglycerol-3P-13-eicose [cytosol] + CoA [cytosol]
   Genes: GPAT4

126. (No4)
   0.0030259 prot_Q6NUI2 [extracellular] + pmet_HMR_0508 [cytosol] => 1-acylglycerol-3P-13-eicose [cytosol] + CoA [cytosol]
   Genes: GPAT2

127. (arm)
   (11Z)-eicosenoyl-CoA + sn-glycerol-3-phosphate => pmet_HMR_0509  (cytosol)
   Genes: GPAM or GPAT3 or GPAT4 or GPAT2

128. (No1)
   0.0030259 prot_Q9HCL2 [extracellular] + pmet_HMR_0509 [cytosol] => 1-acylglycerol-3P-11-eico [cytosol] + CoA [cytosol]
   Genes: GPAM

129. (No2)
   0.0030259 prot_Q53EU6 [extracellular] + pmet_HMR_0509 [cytosol] => 1-acylglycerol-3P-11-eico [cytosol] + CoA [cytosol]
   Genes: GPAT3

130. (No3)
   0.0030259 prot_Q86UL3 [extracellular] + pmet_HMR_0509 [cytosol] => 1-acylglycerol-3P-11-eico [cytosol] + CoA [cytosol]
   Genes: GPAT4

131. (No4)
   0.0030259 prot_Q6NUI2 [extracellular] + pmet_HMR_0509 [cytosol] => 1-acylglycerol-3P-11-eico [cytosol] + CoA [cytosol]
   Genes: GPAT2

132. (arm)
   9-eicosenoyl-CoA + sn-glycerol-3-phosphate => pmet_HMR_0510  (cytosol)
   Genes: GPAM or GPAT3 or GPAT4 or GPAT2

133. (No1)
   0.0030259 prot_Q9HCL2 [extracellular] + pmet_HMR_0510 [cytosol] => 1-acylglycerol-3P-9-eicose [cytosol] + CoA [cytosol]
   Genes: GPAM

134. (No2)
   0.0030259 prot_Q53EU6 [extracellular] + pmet_HMR_0510 [cytosol] => 1-acylglycerol-3P-9-eicose [cytosol] + CoA [cytosol]
   Genes: GPAT3

135. (No3)
   0.0030259 prot_Q86UL3 [extracellular] + pmet_HMR_0510 [cytosol] => 1-acylglycerol-3P-9-eicose [cytosol] + CoA [cytosol]
   Genes: GPAT4

136. (No4)
   0.0030259 prot_Q6NUI2 [extracellular] + pmet_HMR_0510 [cytosol] => 1-acylglycerol-3P-9-eicose [cytosol] + CoA [cytosol]
   Genes: GPAT2

137. (arm)
   (8Z,11Z)-eicosadienoyl-CoA + sn-glycerol-3-phosphate => pmet_HMR_0511  (cytosol)
   Genes: GPAM or GPAT3 or GPAT4 or GPAT2

138. (No1)
   0.0030259 prot_Q9HCL2 [extracellular] + pmet_HMR_0511 [cytosol] => 1-acylglycerol-3P-8,11-eico [cytosol] + CoA [cytosol]
   Genes: GPAM

139. (No2)
   0.0030259 prot_Q53EU6 [extracellular] + pmet_HMR_0511 [cytosol] => 1-acylglycerol-3P-8,11-eico [cytosol] + CoA [cytosol]
   Genes: GPAT3

140. (No3)
   0.0030259 prot_Q86UL3 [extracellular] + pmet_HMR_0511 [cytosol] => 1-acylglycerol-3P-8,11-eico [cytosol] + CoA [cytosol]
   Genes: GPAT4

141. (No4)
   0.0030259 prot_Q6NUI2 [extracellular] + pmet_HMR_0511 [cytosol] => 1-acylglycerol-3P-8,11-eico [cytosol] + CoA [cytosol]
   Genes: GPAT2

142. (arm)
   (5Z,8Z,11Z)-eicosatrienoyl-CoA + sn-glycerol-3-phosphate => pmet_HMR_0512  (cytosol)
   Genes: GPAM or GPAT3 or GPAT4 or GPAT2

143. (No1)
   0.0030259 prot_Q9HCL2 [extracellular] + pmet_HMR_0512 [cytosol] => 1-acylglycerol-3P-5,8,11-eico [cytosol] + CoA [cytosol]
   Genes: GPAM

144. (No2)
   0.0030259 prot_Q53EU6 [extracellular] + pmet_HMR_0512 [cytosol] => 1-acylglycerol-3P-5,8,11-eico [cytosol] + CoA [cytosol]
   Genes: GPAT3

145. (No3)
   0.0030259 prot_Q86UL3 [extracellular] + pmet_HMR_0512 [cytosol] => 1-acylglycerol-3P-5,8,11-eico [cytosol] + CoA [cytosol]
   Genes: GPAT4

146. (No4)
   0.0030259 prot_Q6NUI2 [extracellular] + pmet_HMR_0512 [cytosol] => 1-acylglycerol-3P-5,8,11-eico [cytosol] + CoA [cytosol]
   Genes: GPAT2

147. (arm)
   heneicosanoyl-CoA + sn-glycerol-3-phosphate => pmet_HMR_0513  (cytosol)
   Genes: GPAM or GPAT3 or GPAT4 or GPAT2

148. (No1)
   0.0030259 prot_Q9HCL2 [extracellular] + pmet_HMR_0513 [cytosol] => 1-acylglycerol-3P-heneico [cytosol] + CoA [cytosol]
   Genes: GPAM

149. (No2)
   0.0030259 prot_Q53EU6 [extracellular] + pmet_HMR_0513 [cytosol] => 1-acylglycerol-3P-heneico [cytosol] + CoA [cytosol]
   Genes: GPAT3

150. (No3)
   0.0030259 prot_Q86UL3 [extracellular] + pmet_HMR_0513 [cytosol] => 1-acylglycerol-3P-heneico [cytosol] + CoA [cytosol]
   Genes: GPAT4

151. (No4)
   0.0030259 prot_Q6NUI2 [extracellular] + pmet_HMR_0513 [cytosol] => 1-acylglycerol-3P-heneico [cytosol] + CoA [cytosol]
   Genes: GPAT2

152. (arm)
   docosanoyl-CoA + sn-glycerol-3-phosphate => pmet_HMR_0514  (cytosol)
   Genes: GPAM or GPAT3 or GPAT4 or GPAT2

153. (No1)
   0.0030259 prot_Q9HCL2 [extracellular] + pmet_HMR_0514 [cytosol] => 1-acylglycerol-3P-docosa [cytosol] + CoA [cytosol]
   Genes: GPAM

154. (No2)
   0.0030259 prot_Q53EU6 [extracellular] + pmet_HMR_0514 [cytosol] => 1-acylglycerol-3P-docosa [cytosol] + CoA [cytosol]
   Genes: GPAT3

155. (No3)
   0.0030259 prot_Q86UL3 [extracellular] + pmet_HMR_0514 [cytosol] => 1-acylglycerol-3P-docosa [cytosol] + CoA [cytosol]
   Genes: GPAT4

156. (No4)
   0.0030259 prot_Q6NUI2 [extracellular] + pmet_HMR_0514 [cytosol] => 1-acylglycerol-3P-docosa [cytosol] + CoA [cytosol]
   Genes: GPAT2

157. (arm)
   (13Z)-docosenoyl-CoA + sn-glycerol-3-phosphate => pmet_HMR_0515  (cytosol)
   Genes: GPAM or GPAT3 or GPAT4 or GPAT2

158. (No1)
   0.0030259 prot_Q9HCL2 [extracellular] + pmet_HMR_0515 [cytosol] => 1-acylglycerol-3P-13-docose [cytosol] + CoA [cytosol]
   Genes: GPAM

159. (No2)
   0.0030259 prot_Q53EU6 [extracellular] + pmet_HMR_0515 [cytosol] => 1-acylglycerol-3P-13-docose [cytosol] + CoA [cytosol]
   Genes: GPAT3

160. (No3)
   0.0030259 prot_Q86UL3 [extracellular] + pmet_HMR_0515 [cytosol] => 1-acylglycerol-3P-13-docose [cytosol] + CoA [cytosol]
   Genes: GPAT4

161. (No4)
   0.0030259 prot_Q6NUI2 [extracellular] + pmet_HMR_0515 [cytosol] => 1-acylglycerol-3P-13-docose [cytosol] + CoA [cytosol]
   Genes: GPAT2

162. (arm)
   (11Z)-docosenoyl-CoA + sn-glycerol-3-phosphate => pmet_HMR_0516  (cytosol)
   Genes: GPAM or GPAT3 or GPAT4 or GPAT2

163. (No1)
   0.0030259 prot_Q9HCL2 [extracellular] + pmet_HMR_0516 [cytosol] => 1-acylglycerol-3P-11-docose [cytosol] + CoA [cytosol]
   Genes: GPAM

164. (No2)
   0.0030259 prot_Q53EU6 [extracellular] + pmet_HMR_0516 [cytosol] => 1-acylglycerol-3P-11-docose [cytosol] + CoA [cytosol]
   Genes: GPAT3

165. (No3)
   0.0030259 prot_Q86UL3 [extracellular] + pmet_HMR_0516 [cytosol] => 1-acylglycerol-3P-11-docose [cytosol] + CoA [cytosol]
   Genes: GPAT4

166. (No4)
   0.0030259 prot_Q6NUI2 [extracellular] + pmet_HMR_0516 [cytosol] => 1-acylglycerol-3P-11-docose [cytosol] + CoA [cytosol]
   Genes: GPAT2

167. (arm)
   sn-glycerol-3-phosphate + tricosanoyl-CoA => pmet_HMR_0517  (cytosol)
   Genes: GPAM or GPAT3 or GPAT4 or GPAT2

168. (No1)
   0.0030259 prot_Q9HCL2 [extracellular] + pmet_HMR_0517 [cytosol] => 1-acylglycerol-3P-trico [cytosol] + CoA [cytosol]
   Genes: GPAM

169. (No2)
   0.0030259 prot_Q53EU6 [extracellular] + pmet_HMR_0517 [cytosol] => 1-acylglycerol-3P-trico [cytosol] + CoA [cytosol]
   Genes: GPAT3

170. (No3)
   0.0030259 prot_Q86UL3 [extracellular] + pmet_HMR_0517 [cytosol] => 1-acylglycerol-3P-trico [cytosol] + CoA [cytosol]
   Genes: GPAT4

171. (No4)
   0.0030259 prot_Q6NUI2 [extracellular] + pmet_HMR_0517 [cytosol] => 1-acylglycerol-3P-trico [cytosol] + CoA [cytosol]
   Genes: GPAT2

172. (arm)
   sn-glycerol-3-phosphate + tetracosanoyl-CoA => pmet_HMR_0518  (cytosol)
   Genes: GPAM or GPAT3 or GPAT4 or GPAT2

173. (No1)
   0.0030259 prot_Q9HCL2 [extracellular] + pmet_HMR_0518 [cytosol] => 1-acylglycerol-3P-tetraco [cytosol] + CoA [cytosol]
   Genes: GPAM

174. (No2)
   0.0030259 prot_Q53EU6 [extracellular] + pmet_HMR_0518 [cytosol] => 1-acylglycerol-3P-tetraco [cytosol] + CoA [cytosol]
   Genes: GPAT3

175. (No3)
   0.0030259 prot_Q86UL3 [extracellular] + pmet_HMR_0518 [cytosol] => 1-acylglycerol-3P-tetraco [cytosol] + CoA [cytosol]
   Genes: GPAT4

176. (No4)
   0.0030259 prot_Q6NUI2 [extracellular] + pmet_HMR_0518 [cytosol] => 1-acylglycerol-3P-tetraco [cytosol] + CoA [cytosol]
   Genes: GPAT2

177. (arm)
   (15Z)-tetracosenoyl-CoA + sn-glycerol-3-phosphate => pmet_HMR_0519  (cytosol)
   Genes: GPAM or GPAT3 or GPAT4 or GPAT2

178. (No1)
   0.0030259 prot_Q9HCL2 [extracellular] + pmet_HMR_0519 [cytosol] => 1-acylglycerol-3P-15-tetra [cytosol] + CoA [cytosol]
   Genes: GPAM

179. (No2)
   0.0030259 prot_Q53EU6 [extracellular] + pmet_HMR_0519 [cytosol] => 1-acylglycerol-3P-15-tetra [cytosol] + CoA [cytosol]
   Genes: GPAT3

180. (No3)
   0.0030259 prot_Q86UL3 [extracellular] + pmet_HMR_0519 [cytosol] => 1-acylglycerol-3P-15-tetra [cytosol] + CoA [cytosol]
   Genes: GPAT4

181. (No4)
   0.0030259 prot_Q6NUI2 [extracellular] + pmet_HMR_0519 [cytosol] => 1-acylglycerol-3P-15-tetra [cytosol] + CoA [cytosol]
   Genes: GPAT2

182. (arm)
   hexacosanoyl-CoA + sn-glycerol-3-phosphate => pmet_HMR_0520  (cytosol)
   Genes: GPAM or GPAT3 or GPAT4 or GPAT2

183. (No1)
   0.0030259 prot_Q9HCL2 [extracellular] + pmet_HMR_0520 [cytosol] => 1-acylglycerol-3P-hexacosa [cytosol] + CoA [cytosol]
   Genes: GPAM

184. (No2)
   0.0030259 prot_Q53EU6 [extracellular] + pmet_HMR_0520 [cytosol] => 1-acylglycerol-3P-hexacosa [cytosol] + CoA [cytosol]
   Genes: GPAT3